Drug metabolism - other enzymes in Actinotignum schaalii
Subsystem of 59505.5 (emmamglass/ProbioticsAndWomensHealth), a genome-scale metabolic model of Actinotignum schaalii. It holds 5 reactions and 5 genes.
The model file names no subsystems; reactions are grouped by the subsystem or pathway that their identifiers have in BiGG, VMH, KEGG or MetaCyc, so a group may be only a fragment of its pathway.
The model names genes by KEGG entries, such as asg:FB03_08005. These are probably homologs, not this organism's own genes.

reaction | equation | compartment | EC | gene rule | PMID
6-Methylthiopurine 5'-Monophosphate Ribonucleotide:Diphosphate Phospho-D-Ribosyltransferase | 6-Methylmercaptopurine + PRPP ⇌ 6-Methylthioinosine-5'-monophosphate + PPi + H+ | cytosol | 2.4.2.8 | asg:FB03_08005 | -
6-Thioinosine 5'-Monophosphate:Diphosphate Phospho-D-Ribosyltransferase | Mercaptopurine + PRPP ⇌ 6-Thioinosine 5'-monophosphate + PPi + H+ | cytosol | 2.4.2.8 | asg:FB03_08005 | -
6-thioinosine 5'-monophosphate:NAD+ oxidoreductase | 6-Thioinosine 5'-monophosphate + H2O + NAD ⇌ 6-Thioxanthine 5'-monophosphate + NADH + H+ | cytosol | 1.1.1.205 | pfu:PF0285 or asg:FB03_03625 or asg:FB03_03640 | -
6-Thioxanthine 5'-Monophosphate:L-Glutamine Amido-Ligase (Amp-Forming) | H2O + ATP + L-Glutamine + 6-Thioxanthine 5'-monophosphate ⇌ 6-Thioguanosine monophosphate + PPi + AMP + L-Glutamate + 3 H+ | cytosol | 6.3.5.2 | asg:FB03_03555 | -
6-Thioguanosine Monophosphate:Diphosphate Phospho-D-Ribosyltransferase | Thioguanine + PRPP ⇌ PPi + H+ + 6-Thioguanosine monophosphate | cytosol | 2.4.2.8 | asg:FB03_08005 | -